Pathway: Aminoacyl-tRNA biosynthesis - Pseudoalteromonas sp. A25
KEGG pathway psaz00970
Organism: Pseudoalteromonas sp. A25 (Prokaryotes > Bacteria > other Gammaproteobacteria > Pseudoalteromonas)
Derived from the reference map by orthology, which does not show that the pathway is active here.
Class: Genetic Information Processing > Translation

[Reactions]
  L-Tyrosine => L-Tyrosyl-tRNA(Tyr). ATP + L-Tyrosine + tRNA(Tyr) <=> AMP + Diphosphate + L-Tyrosyl-tRNA(Tyr) (R02918, EC 6.1.1.1). Catalysed by tyrosyl-tRNA synthetase: tyrS (PA25_25880).
  L-Alanine => L-Alanyl-tRNA. ATP + L-Alanine + tRNA(Ala) <=> AMP + Diphosphate + L-Alanyl-tRNA (R03038, EC 6.1.1.7). Catalysed by alanyl-tRNA synthetase: alaS (PA25_07270).
  L-Arginine => L-Arginyl-tRNA(Arg). ATP + L-Arginine + tRNA(Arg) <=> AMP + Diphosphate + L-Arginyl-tRNA(Arg) (R03646, EC 6.1.1.19). Catalysed by arginyl-tRNA synthetase: argS (PA25_26330).
  L-Asparagine => L-Asparaginyl-tRNA(Asn). ATP + L-Asparagine + tRNA(Asn) <=> AMP + Diphosphate + L-Asparaginyl-tRNA(Asn) (R03648, EC 6.1.1.22). Catalysed by asparaginyl-tRNA synthetase: asnS (PA25_14820).
  L-Cysteine => L-Cysteinyl-tRNA(Cys). ATP + L-Cysteine + tRNA(Cys) <=> AMP + Diphosphate + L-Cysteinyl-tRNA(Cys) (R03650, EC 6.1.1.16). Catalysed by cysteinyl-tRNA synthetase: cysS (PA25_21550).
  L-Glutamine => Glutaminyl-tRNA. ATP + L-Glutamine + tRNA(Gln) <=> AMP + Diphosphate + Glutaminyl-tRNA (R03652, EC 6.1.1.18). Catalysed by glutaminyl-tRNA synthetase: glnS (PA25_18670).
  Glycine => Glycyl-tRNA(Gly). ATP + Glycine + tRNA(Gly) <=> AMP + Diphosphate + Glycyl-tRNA(Gly) (R03654, EC 6.1.1.14). Catalysed by glycyl-tRNA synthetase alpha chain: glyQ (PA25_00050); glycyl-tRNA synthetase beta chain: glyS (PA25_00060).
  L-Histidine => L-Histidyl-tRNA(His). ATP + L-Histidine + tRNA(His) <=> AMP + Diphosphate + L-Histidyl-tRNA(His) (R03655, EC 6.1.1.21). Catalysed by histidyl-tRNA synthetase: hisS (PA25_05870).
  L-Isoleucine => L-Isoleucyl-tRNA(Ile). ATP + L-Isoleucine + tRNA(Ile) <=> AMP + Diphosphate + L-Isoleucyl-tRNA(Ile) (R03656, EC 6.1.1.5). Catalysed by isoleucyl-tRNA synthetase: ileS (PA25_09210).
  L-Leucine => L-Leucyl-tRNA. ATP + L-Leucine + tRNA(Leu) <=> AMP + Diphosphate + L-Leucyl-tRNA (R03657, EC 6.1.1.4). Catalysed by leucyl-tRNA synthetase: leuS (PA25_23980).
  L-Lysine => L-Lysyl-tRNA. ATP + L-Lysine + tRNA(Lys) <=> AMP + Diphosphate + L-Lysyl-tRNA (R03658, EC 6.1.1.6). Catalysed by lysyl-tRNA synthetase, class II: lysS (PA25_07140).
  L-Methionine => L-Methionyl-tRNA. ATP + L-Methionine + tRNA(Met) <=> AMP + Diphosphate + L-Methionyl-tRNA (R03659, EC 6.1.1.10). Catalysed by methionyl-tRNA synthetase: metG (PA25_13470).
  L-Methionyl-tRNA + 10-Formyltetrahydrofolate <=> Tetrahydrofolate + N-Formylmethionyl-tRNA (R03940, EC 2.1.2.9). Catalysed by methionyl-tRNA formyltransferase: fmt (PA25_00180), PA25_07390.
  L-Phenylalanine => L-Phenylalanyl-tRNA(Phe). ATP + L-Phenylalanine + tRNA(Phe) <=> AMP + Diphosphate + L-Phenylalanyl-tRNA(Phe) (R03660, EC 6.1.1.20). Catalysed by phenylalanyl-tRNA synthetase alpha chain: pheS (PA25_12370); phenylalanyl-tRNA synthetase beta chain: pheT (PA25_12380).
  L-Proline => L-Prolyl-tRNA(Pro). ATP + L-Proline + tRNA(Pro) <=> AMP + Diphosphate + L-Prolyl-tRNA(Pro) (R03661, EC 6.1.1.15). Catalysed by prolyl-tRNA synthetase: proS (PA25_14940).
  L-Serine => L-Seryl-tRNA(Ser). ATP + L-Serine + tRNA(Ser) <=> AMP + Diphosphate + L-Seryl-tRNA(Ser) (R03662, EC 6.1.1.11). Catalysed by seryl-tRNA synthetase: serS (PA25_18270).
  L-Threonine => L-Threonyl-tRNA(Thr). ATP + L-Threonine + tRNA(Thr) <=> AMP + Diphosphate + L-Threonyl-tRNA(Thr) (R03663, EC 6.1.1.3). Catalysed by threonyl-tRNA synthetase: thrS (PA25_18600).
  L-Tryptophan => L-Tryptophanyl-tRNA(Trp). ATP + L-Tryptophan + tRNA(Trp) <=> AMP + Diphosphate + L-Tryptophanyl-tRNA(Trp) (R03664, EC 6.1.1.2). Catalysed by tryptophanyl-tRNA synthetase: trpS-2 (PA25_29900).
  L-Valine => L-Valyl-tRNA(Val). ATP + L-Valine + tRNA(Val) <=> AMP + Diphosphate + L-Valyl-tRNA(Val) (R03665, EC 6.1.1.9). Catalysed by valyl-tRNA synthetase: valS (PA25_26630).
  L-Aspartate => L-Aspartyl-tRNA(Asp). tRNA(Asp) + L-Aspartate + ATP <=> L-Aspartyl-tRNA(Asp) + Diphosphate + AMP (R05577, EC 6.1.1.12). Catalysed by aspartyl-tRNA synthetase: aspS (PA25_19780).
  L-Glutamate => L-Glutamyl-tRNA(Glu). tRNA(Glu) + L-Glutamate + ATP <=> L-Glutamyl-tRNA(Glu) + Diphosphate + AMP (R05578, EC 6.1.1.17). Catalysed by glutamyl-tRNA synthetase: gltX (PA25_26470).
  L-Serine => L-Seryl-tRNA(Sec). ATP + L-Serine + tRNA(Sec) <=> AMP + Diphosphate + L-Seryl-tRNA(Sec) (R08218, EC 6.1.1.11). Catalysed by seryl-tRNA synthetase: serS.

[Other genes on the map]
  PA25_t00070: tRNA-Ala [K14218]
  PA25_t00090: tRNA-Ala [K14218]
  PA25_t00120: tRNA-Ala [K14218]
  PA25_t00790: tRNA-Ala [K14218]
  PA25_t00580: tRNA-Ala [K14218]
  PA25_t00310: tRNA-Arg [K14219]
  PA25_t00140: tRNA-Arg [K14219]
  PA25_t00150: tRNA-Arg [K14219]
  PA25_t00160: tRNA-Arg [K14219]
  PA25_t00170: tRNA-Arg [K14219]
  PA25_t00270: tRNA-Arg [K14219]
  PA25_t00500: tRNA-Asn [K14220]
  PA25_t00250: tRNA-Asp [K14221]
  PA25_t00420: tRNA-Cys [K14222]
  PA25_t00480: tRNA-Cys [K14222]
  PA25_t00680: tRNA-Gln [K14223]
  PA25_t00710: tRNA-Gln [K14223]
  PA25_t00730: tRNA-Gln [K14223]
  PA25_t00750: tRNA-Gln [K14223]
  PA25_t00510: tRNA-Glu [K14224]
  PA25_t00520: tRNA-Glu [K14224]
  PA25_t00530: tRNA-Glu [K14224]
  PA25_t00540: tRNA-Glu [K14224]
  PA25_t00550: tRNA-Glu [K14224]
  PA25_t00560: tRNA-Glu [K14224]
  PA25_t00570: tRNA-Glu [K14224]
  PA25_t00870: tRNA-Gly [K14225]
  PA25_t00430: tRNA-Gly [K14225]
  PA25_t00440: tRNA-Gly [K14225]
  PA25_t00460: tRNA-Gly [K14225]
  PA25_t00490: tRNA-Gly [K14225]
  PA25_t00820: tRNA-Gly [K14225]
  PA25_t00830: tRNA-Gly [K14225]
  PA25_t00840: tRNA-Gly [K14225]
  PA25_t00100: tRNA-His [K14226]
  PA25_t00280: tRNA-His [K14226]
  PA25_t00060: tRNA-Ile [K14227]
  PA25_t00080: tRNA-Ile [K14227]
  PA25_t00800: tRNA-Ile [K14227]
  PA25_t00780: tRNA-Leu [K14228]
  PA25_t00410: tRNA-Leu [K14228]
  PA25_t00450: tRNA-Leu [K14228]
  PA25_t00470: tRNA-Leu [K14228]
  PA25_t00670: tRNA-Leu [K14228]
  PA25_t00700: tRNA-Leu [K14228]
  PA25_t00720: tRNA-Leu [K14228]
  PA25_t00740: tRNA-Leu [K14228]
  PA25_t00760: tRNA-Leu [K14228]
  PA25_t00320: tRNA-Leu [K14228]
  PA25_t00400: tRNA-Lys [K14229]
  PA25_t00030: tRNA-Met [K14230]
  PA25_t00040: tRNA-Met [K14230]
  PA25_t00050: tRNA-Met [K14230]
  PA25_t00240: tRNA-Met [K14230]
  PA25_t00810: tRNA-Met [K14230]
  PA25_t00180: tRNA-Phe [K14231]
  PA25_t00200: tRNA-Phe [K14231]
  PA25_t00220: tRNA-Phe [K14231]
  PA25_t00340: tRNA-Pro [K14232]
  PA25_t00260: tRNA-Pro [K14232]
  PA25_t00010: tRNA-Ser [K14233]
  PA25_t00130: tRNA-Ser [K14233]
  PA25_t00020: tRNA-Ser [K14233]
  PA25_t00370: tRNA-Ser [K14233]
  PA25_t00380: tRNA-Ser [K14233]
  PA25_t00190: tRNA-Thr [K14234]
  PA25_t00210: tRNA-Thr [K14234]
  PA25_t00230: tRNA-Thr [K14234]
  PA25_t00890: tRNA-Thr [K14234]
  PA25_t00860: tRNA-Thr [K14234]
  PA25_t00770: tRNA-Trp [K14235]
  PA25_t00850: tRNA-Trp [K14235]
  PA25_t00330: tRNA-Tyr [K14236]
  PA25_t00880: tRNA-Tyr [K14236]
  PA25_t00590: tRNA-Val [K14237]
  PA25_t00600: tRNA-Val [K14237]
  PA25_t00610: tRNA-Val [K14237]
  PA25_t00620: tRNA-Val [K14237]
  PA25_t00630: tRNA-Val [K14237]
  PA25_t00640: tRNA-Val [K14237]
  PA25_t00650: tRNA-Val [K14237]
  PA25_t00350: tRNA-Val [K14237]
  PA25_t00360: tRNA-Val [K14237]
